Purine metabolism in an organism or community that the file does not name
Subsystem of DvH_core_0626_SEED_model (TANG-Wentao/SRP_MetabolicModel), a genome-scale metabolic model of an organism or community that the file does not name. It holds 3 reactions and 2 genes.
The model file names no subsystems; reactions are grouped by the subsystem or pathway that their identifiers have in BiGG, VMH, KEGG or MetaCyc, so a group may be only a fragment of its pathway.

reaction | equation | compartment | EC | gene rule | PMID
rxn00062_c0: ATP phosphohydrolase (protein-secreting) | H2O + ATP → H+ + Phosphate + ADP | cytosol_0 | 3.6.1.3, 3.6.3.15, 3.6.3.50, 3.6.3.51, 3.6.3.52, 3.6.4.1, 3.6.4.10, 3.6.4.11, 3.6.4.12, 3.6.4.13, 3.6.4.2, 3.6.4.4, 3.6.4.5, 3.6.4.6, 3.6.4.7, 3.6.4.8, 3.6.4.9 | unknown gene | -
rxn00097_c0: ATP:AMP phosphotransferase | AMP + ATP + H+ → 2 ADP | cytosol_0 | 2.7.4.3 | DVU1932 | -
rxn00379_c0: ATP:sulfate adenylyltransferase | Sulfate + ATP → APS + PPi | cytosol_0 | 2.7.7.4 | DVU1295 | -

Genes: DVU1932, DVU1295